# Valine, leucine and isoleucine degradation - Listeria monocytogenes 6179 (serotype 1/2a)
KEGG pathway lmoq00280
Organism: Listeria monocytogenes 6179 (serotype 1/2a) (Prokaryotes > Bacteria > Bacilli > Listeria)
Derived from the reference map by orthology, which does not show that the pathway is active here.
Class: Metabolism > Amino acid metabolism

Reactions:
  L-Leucine <=> 4-Methyl-2-oxopentanoate. L-Leucine + 2-Oxoglutarate <=> 4-Methyl-2-oxopentanoate + L-Glutamate (R01090, EC 2.6.1.42). Catalysed by branched-chain amino acid aminotransferase: LM6179_01295.
  4-Methyl-2-oxopentanoate + Thiamin diphosphate => 3-Methyl-1-hydroxybutyl-ThPP. 4-Methyl-2-oxopentanoate + Thiamin diphosphate <=> 3-Methyl-1-hydroxybutyl-ThPP + CO2 (R07601, EC 1.2.4.4). Catalysed by 2-oxoisovalerate dehydrogenase E1 component subunit alpha: LM6179_02115; 2-oxoisovalerate dehydrogenase E1 component subunit beta: LM6179_02116.
  3-Methyl-1-hydroxybutyl-ThPP + Enzyme N6-(lipoyl)lysine <=> [Dihydrolipoyllysine-residue (2-methylpropanoyl)transferase] S-(3-methylbutanoyl)dihydrolipoyllysine + Thiamin diphosphate (R07602, EC 1.2.4.4). Catalysed by 2-oxoisovalerate dehydrogenase E1 component subunit alpha: LM6179_02115; 2-oxoisovalerate dehydrogenase E1 component subunit beta: LM6179_02116.
  [Dihydrolipoyllysine-residue (2-methylpropanoyl)transferase] S-(3-methylbutanoyl)dihydrolipoyllysine => 3-Methylbutanoyl-CoA + Enzyme N6-(dihydrolipoyl)lysine. 3-Methylbutanoyl-CoA + Enzyme N6-(dihydrolipoyl)lysine <=> CoA + [Dihydrolipoyllysine-residue (2-methylpropanoyl)transferase] S-(3-methylbutanoyl)dihydrolipoyllysine (R04097, EC 2.3.1.168). Catalysed by 2-oxoisovalerate dehydrogenase E2 component (dihydrolipoyl transacylase): LM6179_02117.
  Enzyme N6-(dihydrolipoyl)lysine => Enzyme N6-(lipoyl)lysine. Enzyme N6-(dihydrolipoyl)lysine + NAD+ <=> Enzyme N6-(lipoyl)lysine + NADH + H+ (R07618, EC 1.8.1.4). Catalysed by dihydrolipoyl dehydrogenase: lpdA (LM6179_01374), lpdA (LM6179_02114).
  3-Methyl-2-oxobutanoic acid + Thiamin diphosphate => 2-Methyl-1-hydroxypropyl-ThPP. 3-Methyl-2-oxobutanoic acid + Thiamin diphosphate <=> 2-Methyl-1-hydroxypropyl-ThPP + CO2 (R07599, EC 1.2.4.4). Catalysed by 2-oxoisovalerate dehydrogenase E1 component subunit alpha: LM6179_02115; 2-oxoisovalerate dehydrogenase E1 component subunit beta: LM6179_02116.
  2-Methyl-1-hydroxypropyl-ThPP + Enzyme N6-(lipoyl)lysine <=> [Dihydrolipoyllysine-residue (2-methylpropanoyl)transferase] S-(2-methylpropanoyl)dihydrolipoyllysine + Thiamin diphosphate (R07600, EC 1.2.4.4). Catalysed by 2-oxoisovalerate dehydrogenase E1 component subunit alpha: LM6179_02115; 2-oxoisovalerate dehydrogenase E1 component subunit beta: LM6179_02116.
  (S)-3-Methyl-2-oxopentanoic acid + Thiamin diphosphate => 2-Methyl-1-hydroxybutyl-ThPP. (S)-3-Methyl-2-oxopentanoic acid + Thiamin diphosphate <=> 2-Methyl-1-hydroxybutyl-ThPP + CO2 (R07603, EC 1.2.4.4). Catalysed by 2-oxoisovalerate dehydrogenase E1 component subunit alpha: LM6179_02115; 2-oxoisovalerate dehydrogenase E1 component subunit beta: LM6179_02116.
  Enzyme N6-(lipoyl)lysine + 2-Methyl-1-hydroxybutyl-ThPP => [Dihydrolipoyllysine-residue (2-methylpropanoyl)transferase] S-(2-methylbutanoyl)dihydrolipoyllysine + Thiamin diphosphate. 2-Methyl-1-hydroxybutyl-ThPP + Enzyme N6-(lipoyl)lysine <=> [Dihydrolipoyllysine-residue (2-methylpropanoyl)transferase] S-(2-methylbutanoyl)dihydrolipoyllysine + Thiamin diphosphate (R07604, EC 1.2.4.4). Catalysed by 2-oxoisovalerate dehydrogenase E1 component subunit alpha: LM6179_02115; 2-oxoisovalerate dehydrogenase E1 component subunit beta: LM6179_02116.
  [Dihydrolipoyllysine-residue (2-methylpropanoyl)transferase] S-(2-methylbutanoyl)dihydrolipoyllysine => (S)-2-Methylbutanoyl-CoA + Enzyme N6-(dihydrolipoyl)lysine. (S)-2-Methylbutanoyl-CoA + Enzyme N6-(dihydrolipoyl)lysine <=> CoA + [Dihydrolipoyllysine-residue (2-methylpropanoyl)transferase] S-(2-methylbutanoyl)dihydrolipoyllysine (R03174, EC 2.3.1.168). Catalysed by 2-oxoisovalerate dehydrogenase E2 component (dihydrolipoyl transacylase): LM6179_02117.
  Acetyl-CoA <=> Acetoacetyl-CoA. 2 Acetyl-CoA <=> CoA + Acetoacetyl-CoA (R00238, EC 2.3.1.9). Catalysed by acetyl-CoA C-acetyltransferase: LM6179_02158.
  Acetyl-CoA + Acetoacetyl-CoA => (S)-3-Hydroxy-3-methylglutaryl-CoA. (S)-3-Hydroxy-3-methylglutaryl-CoA + CoA <=> Acetyl-CoA + H2O + Acetoacetyl-CoA (R01978, EC 2.3.3.10). Catalysed by hydroxymethylglutaryl-CoA synthase: LM6179_02159.
  [Dihydrolipoyllysine-residue (2-methylpropanoyl)transferase] S-(2-methylpropanoyl)dihydrolipoyllysine => 2-Methylpropanoyl-CoA + Enzyme N6-(dihydrolipoyl)lysine. 2-Methylpropanoyl-CoA + Enzyme N6-(dihydrolipoyl)lysine <=> CoA + [Dihydrolipoyllysine-residue (2-methylpropanoyl)transferase] S-(2-methylpropanoyl)dihydrolipoyllysine (R02662, EC 2.3.1.168). Catalysed by 2-oxoisovalerate dehydrogenase E2 component (dihydrolipoyl transacylase): LM6179_02117.
  L-Valine <=> 3-Methyl-2-oxobutanoic acid. L-Valine + 2-Oxoglutarate <=> 3-Methyl-2-oxobutanoic acid + L-Glutamate (R01214, EC 2.6.1.42). Catalysed by branched-chain amino acid aminotransferase: LM6179_01295.
  2-Methyl-3-oxopropanoate => Propanoyl-CoA. 2-Methyl-3-oxopropanoate + CoA + NAD+ <=> Propanoyl-CoA + CO2 + NADH + H+ (R00922, EC 1.2.1.27). Catalysed by malonate-semialdehyde dehydrogenase (acetylating) / methylmalonate-semialdehyde dehydrogenase: iolA (LM6179_00686).
  L-Isoleucine <=> (S)-3-Methyl-2-oxopentanoic acid. L-Isoleucine + 2-Oxoglutarate <=> (S)-3-Methyl-2-oxopentanoic acid + L-Glutamate (R02199, EC 2.6.1.42). Catalysed by branched-chain amino acid aminotransferase: LM6179_01295.

Other genes on the map:
  LM6179_01322: NAD(P)-dependent oxidoreductase
